# Metabolic pathways - Sulfitobacter dubius (part 2 of 6)
KEGG pathway sdub01100
Organism: Sulfitobacter dubius (Prokaryotes > Bacteria > Alphaproteobacteria > Sulfitobacter)
Genes are placed on KEGG's reference pathway by orthology. The organism may not use every step.
Only part of this genome's gene assignments is listed here.

[Gluconeogenesis, oxaloacetate => fructose-6P (module M00003, complete in this genome)]
5) 3-Phospho-D-glyceroyl phosphate <=> D-Glyceraldehyde 3-phosphate. D-Glyceraldehyde 3-phosphate + Orthophosphate + NAD+ <=> 3-Phospho-D-glyceroyl phosphate + NADH + H+ (R01061, EC 1.2.1.12). Catalysed by glyceraldehyde 3-phosphate dehydrogenase (phosphorylating): gap (R1T39_01955), gap (R1T39_01965), gap (R1T39_14665).
6) D-Glyceraldehyde 3-phosphate <=> Glycerone phosphate (R01015, EC 5.3.1.1). Catalysed by triosephosphate isomerase (TIM): tpiA (R1T39_05130).
7) Glycerone phosphate + D-Glyceraldehyde 3-phosphate <=> D-Fructose 1,6-bisphosphate. D-Fructose 1,6-bisphosphate <=> Glycerone phosphate + D-Glyceraldehyde 3-phosphate (R01068, EC 4.1.2.13). Catalysed by fructose-bisphosphate aldolase, class I: R1T39_02900.
8) D-Fructose 1,6-bisphosphate <=> D-Fructose 6-phosphate. D-Fructose 1,6-bisphosphate + H2O <=> D-Fructose 6-phosphate + Orthophosphate (R00762, EC 3.1.3.11). Catalysed by fructose-1,6-bisphosphatase II / sedoheptulose-1,7-bisphosphatase: glpX (R1T39_06085).

[UDP-MurNAc biosynthesis, Fru-6P => UDP-MurNAc (module M00995, complete in this genome)]
1) D-Fructose 6-phosphate <=> D-Glucosamine 6-phosphate. L-Glutamine + D-Fructose 6-phosphate <=> L-Glutamate + D-Glucosamine 6-phosphate (R00768, EC 2.6.1.16). Catalysed by glutamine---fructose-6-phosphate transaminase (isomerizing): glmS (R1T39_05470).
2) D-Glucosamine 6-phosphate <=> alpha-D-Glucosamine 1-phosphate. alpha-D-Glucosamine 1-phosphate <=> D-Glucosamine 6-phosphate (R02060, EC 5.4.2.10). Catalysed by phosphoglucosamine mutase: glmM (R1T39_05900).
3) alpha-D-Glucosamine 1-phosphate <=> N-Acetyl-alpha-D-glucosamine 1-phosphate. Acetyl-CoA + alpha-D-Glucosamine 1-phosphate <=> CoA + N-Acetyl-alpha-D-glucosamine 1-phosphate (R05332, EC 2.3.1.157). Catalysed by bifunctional UDP-N-acetylglucosamine pyrophosphorylase / glucosamine-1-phosphate N-acetyltransferase: glmU (R1T39_05465).
4) N-Acetyl-alpha-D-glucosamine 1-phosphate <=> UDP-N-acetyl-alpha-D-glucosamine. UTP + N-Acetyl-alpha-D-glucosamine 1-phosphate <=> Diphosphate + UDP-N-acetyl-alpha-D-glucosamine (R00416, EC 2.7.7.23). Catalysed by bifunctional UDP-N-acetylglucosamine pyrophosphorylase / glucosamine-1-phosphate N-acetyltransferase: glmU.
5) UDP-N-acetyl-alpha-D-glucosamine <=> UDP-N-acetyl-3-(1-carboxyvinyl)-D-glucosamine. Phosphoenolpyruvate + UDP-N-acetyl-alpha-D-glucosamine <=> UDP-N-acetyl-3-(1-carboxyvinyl)-D-glucosamine + Orthophosphate (R00660, EC 2.5.1.7). Catalysed by UDP-N-acetylglucosamine 1-carboxyvinyltransferase: murA (R1T39_13470).
6) UDP-N-acetyl-3-(1-carboxyvinyl)-D-glucosamine <=> UDP-N-acetylmuramate. UDP-N-acetylmuramate + NAD+ <=> UDP-N-acetyl-3-(1-carboxyvinyl)-D-glucosamine + NADH + H+ (R03191, EC 1.3.1.98). Catalysed by UDP-N-acetylmuramate dehydrogenase: murB (R1T39_05705). Alternatively: UDP-N-acetylmuramate + NADP+ <=> UDP-N-acetyl-3-(1-carboxyvinyl)-D-glucosamine + NADPH + H+ (R03192, EC 1.3.1.98). Catalysed by UDP-N-acetylmuramate dehydrogenase: murB.

[Ornithine biosynthesis, glutamate => ornithine (module M00028, complete in this genome)]
1) L-Glutamate <=> N-Acetyl-L-glutamate. Acetyl-CoA + L-Glutamate <=> CoA + N-Acetyl-L-glutamate (R00259, EC 2.3.1.1). Catalysed by glutamate N-acetyltransferase / amino-acid N-acetyltransferase: argJ (R1T39_10535).
2) N-Acetyl-L-glutamate <=> N-Acetyl-L-glutamate 5-phosphate. ATP + N-Acetyl-L-glutamate <=> ADP + N-Acetyl-L-glutamate 5-phosphate (R02649, EC 2.7.2.8). Catalysed by acetylglutamate kinase: argB (R1T39_08545).
3) N-Acetyl-L-glutamate 5-phosphate <=> N-Acetyl-L-glutamate 5-semialdehyde. N-Acetyl-L-glutamate 5-semialdehyde + Orthophosphate + NADP+ <=> N-Acetyl-L-glutamate 5-phosphate + NADPH + H+ (R03443, EC 1.2.1.38). Catalysed by N-acetyl-gamma-glutamyl-phosphate reductase: argC (R1T39_02175).
4) N-Acetyl-L-glutamate 5-semialdehyde <=> N-Acetylornithine. N-Acetylornithine + 2-Oxoglutarate <=> N-Acetyl-L-glutamate 5-semialdehyde + L-Glutamate (R02283, EC 2.6.1.11). Catalysed by acetylornithine/N-succinyldiaminopimelate aminotransferase: R1T39_15640.
5) N-Acetylornithine <=> L-Ornithine. N-Acetylornithine + H2O <=> Acetate + L-Ornithine (R00669, EC 3.5.1.16). Catalysed by acetylornithine deacetylase: argE (R1T39_05515), R1T39_14120, argE (R1T39_16055). Alternatively: N-Acetylornithine + L-Glutamate <=> L-Ornithine + N-Acetyl-L-glutamate (R02282, EC 2.3.1.35). Catalysed by glutamate N-acetyltransferase / amino-acid N-acetyltransferase: argJ.

[C5 isoprenoid biosynthesis, non-mevalonate pathway (module M00096, complete in this genome)]
1) D-Glyceraldehyde 3-phosphate + Pyruvate <=> 1-Deoxy-D-xylulose 5-phosphate. Pyruvate + D-Glyceraldehyde 3-phosphate <=> 1-Deoxy-D-xylulose 5-phosphate + CO2 (R05636, EC 2.2.1.7). Catalysed by 1-deoxy-D-xylulose-5-phosphate synthase: dxs (R1T39_11560).
2) 1-Deoxy-D-xylulose 5-phosphate <=> 2-C-Methyl-D-erythritol 4-phosphate. 2-C-Methyl-D-erythritol 4-phosphate + NADP+ <=> 1-Deoxy-D-xylulose 5-phosphate + NADPH + H+ (R05688, EC 1.1.1.267). Catalysed by 1-deoxy-D-xylulose-5-phosphate reductoisomerase: dxr (R1T39_04170).
3) 2-C-Methyl-D-erythritol 4-phosphate <=> 4-(Cytidine 5'-diphospho)-2-C-methyl-D-erythritol. Reaction R05633.
4) 4-(Cytidine 5'-diphospho)-2-C-methyl-D-erythritol <=> 2-Phospho-4-(cytidine 5'-diphospho)-2-C-methyl-D-erythritol. Reaction R05634.
5) 2-Phospho-4-(cytidine 5'-diphospho)-2-C-methyl-D-erythritol <=> 2-C-Methyl-D-erythritol 2,4-cyclodiphosphate. Reaction R05637.
6) 2-C-Methyl-D-erythritol 2,4-cyclodiphosphate <=> 1-Hydroxy-2-methyl-2-butenyl 4-diphosphate. 2-C-Methyl-D-erythritol 2,4-cyclodiphosphate + 2 Reduced ferredoxin <=> 1-Hydroxy-2-methyl-2-butenyl 4-diphosphate + H2O + 2 Oxidized ferredoxin (R08689, EC 1.17.7.1). Catalysed by (E)-4-hydroxy-3-methylbut-2-enyl-diphosphate synthase: ispG (R1T39_04765). Alternatively: 1-Hydroxy-2-methyl-2-butenyl 4-diphosphate + H2O + Oxidized flavodoxin <=> 2-C-Methyl-D-erythritol 2,4-cyclodiphosphate + Reduced flavodoxin (R10859, EC 1.17.7.3). Catalysed by (E)-4-hydroxy-3-methylbut-2-enyl-diphosphate synthase: ispG.
7) 1-Hydroxy-2-methyl-2-butenyl 4-diphosphate <=> Isopentenyl diphosphate. 1-Hydroxy-2-methyl-2-butenyl 4-diphosphate + 2 Reduced ferredoxin + 2 H+ <=> Isopentenyl diphosphate + 2 Oxidized ferredoxin + H2O (R05884, EC 1.17.7.4). Catalysed by 4-hydroxy-3-methylbut-2-en-1-yl diphosphate reductase: ispH (R1T39_09580).
8) Isopentenyl diphosphate <=> Dimethylallyl diphosphate (R01123, EC 5.3.3.2). Catalysed by isopentenyl-diphosphate Delta-isomerase: idi (R1T39_11020).

[Adenine ribonucleotide degradation, AMP => Urate (module M00958, complete in this genome)]
1) AMP <=> IMP. Reaction R00181.
2) IMP <=> Inosine. IMP + H2O <=> Inosine + Orthophosphate (R01126, EC 3.1.3.5). Catalysed by 5'/3'-nucleotidase: surE (R1T39_05180).
3) From the substrate of step 1: AMP <=> Adenosine. AMP + H2O <=> Adenosine + Orthophosphate (R00183, EC 3.1.3.5). Catalysed by 5'/3'-nucleotidase: surE.
4) Adenosine <=> Inosine. Adenosine + H2O <=> Inosine + Ammonia (R01560, EC 3.5.4.4). Catalysed by purine-nucleoside/S-methyl-5'-thioadenosine phosphorylase / adenosine deaminase: pgeF (R1T39_07755).
5) Inosine <=> Hypoxanthine. Inosine + Orthophosphate <=> Hypoxanthine + alpha-D-Ribose 1-phosphate (R01863, EC 2.4.2.1). Catalysed by purine-nucleoside phosphorylase: deoD (R1T39_14855); purine-nucleoside/S-methyl-5'-thioadenosine phosphorylase / adenosine deaminase: pgeF.
6) Hypoxanthine <=> Xanthine. Hypoxanthine + NAD+ + H2O <=> Xanthine + NADH + H+ (R01768, EC 1.17.1.4). Catalysed by xanthine dehydrogenase YagR molybdenum-binding subunit: R1T39_17270; xanthine dehydrogenase small subunit: xdhA (R1T39_13800); xanthine dehydrogenase large subunit: xdhB (R1T39_13795); xanthine dehydrogenase YagT iron-sulfur-binding subunit: R1T39_17260.
7) Xanthine <=> Urate. Xanthine + NAD+ + H2O <=> Urate + NADH + H+ (R02103, EC 1.17.1.4). Catalysed by xanthine dehydrogenase YagR molybdenum-binding subunit: R1T39_17270; xanthine dehydrogenase small subunit: xdhA; xanthine dehydrogenase large subunit: xdhB; xanthine dehydrogenase YagT iron-sulfur-binding subunit: R1T39_17260.

[Shikimate pathway, phosphoenolpyruvate + erythrose-4P => chorismate (module M00022, complete in this genome)]
1) Phosphoenolpyruvate + D-Erythrose 4-phosphate <=> 2-Dehydro-3-deoxy-D-arabino-heptonate 7-phosphate. Phosphoenolpyruvate + D-Erythrose 4-phosphate + H2O <=> 2-Dehydro-3-deoxy-D-arabino-heptonate 7-phosphate + Orthophosphate (R01826, EC 2.5.1.54). Catalysed by 3-deoxy-7-phosphoheptulonate synthase: R1T39_03110.
2) 2-Dehydro-3-deoxy-D-arabino-heptonate 7-phosphate <=> 3-Dehydroquinate. 2-Dehydro-3-deoxy-D-arabino-heptonate 7-phosphate <=> 3-Dehydroquinate + Orthophosphate (R03083, EC 4.2.3.4). Catalysed by 3-dehydroquinate synthase: aroB (R1T39_04235).
3) 3-Dehydroquinate <=> 3-Dehydroshikimate. 3-Dehydroquinate <=> 3-Dehydroshikimate + H2O (R03084, EC 4.2.1.10). Catalysed by 3-dehydroquinate dehydratase II: aroQ (R1T39_03175).
4) 3-Dehydroshikimate <=> Shikimate. Reaction R02413.
5) Shikimate <=> Shikimate 3-phosphate. Reaction R02412.
6) Shikimate 3-phosphate <=> 5-O-(1-Carboxyvinyl)-3-phosphoshikimate. Phosphoenolpyruvate + Shikimate 3-phosphate <=> Orthophosphate + 5-O-(1-Carboxyvinyl)-3-phosphoshikimate (R03460, EC 2.5.1.19). Catalysed by 3-phosphoshikimate 1-carboxyvinyltransferase: aroA (R1T39_15550).
7) 5-O-(1-Carboxyvinyl)-3-phosphoshikimate <=> Chorismate. 5-O-(1-Carboxyvinyl)-3-phosphoshikimate <=> Chorismate + Orthophosphate (R01714, EC 4.2.3.5). Catalysed by chorismate synthase: aroC (R1T39_11335).

[Tryptophan biosynthesis, chorismate => tryptophan (module M00023, complete in this genome)]
1) Chorismate <=> Anthranilate. Chorismate + Ammonia <=> Anthranilate + Pyruvate + H2O (R00985, EC 4.1.3.27). Catalysed by anthranilate synthase component I: trpE (R1T39_02280). Alternatively: Chorismate + L-Glutamine <=> Anthranilate + Pyruvate + L-Glutamate (R00986, EC 4.1.3.27). Catalysed by anthranilate synthase component I: trpE.
2) Anthranilate <=> N-(5-Phospho-D-ribosyl)anthranilate. N-(5-Phospho-D-ribosyl)anthranilate + Diphosphate <=> Anthranilate + 5-Phospho-alpha-D-ribose 1-diphosphate (R01073, EC 2.4.2.18). Catalysed by anthranilate phosphoribosyltransferase: trpD (R1T39_02260).
3) N-(5-Phospho-D-ribosyl)anthranilate <=> 1-(2-Carboxyphenylamino)-1-deoxy-D-ribulose 5-phosphate. Reaction R03509.
4) 1-(2-Carboxyphenylamino)-1-deoxy-D-ribulose 5-phosphate <=> Indoleglycerol phosphate. 1-(2-Carboxyphenylamino)-1-deoxy-D-ribulose 5-phosphate <=> Indoleglycerol phosphate + CO2 + H2O (R03508, EC 4.1.1.48). Catalysed by indole-3-glycerol phosphate synthase: trpC (R1T39_02250).
5) Indoleglycerol phosphate <=> L-Tryptophan. L-Serine + Indoleglycerol phosphate <=> L-Tryptophan + D-Glyceraldehyde 3-phosphate + H2O (R02722, EC 4.2.1.20). Catalysed by tryptophan synthase alpha chain: trpA (R1T39_15045); tryptophan synthase beta chain: trpB (R1T39_14990).

[Guanine ribonucleotide biosynthesis, IMP => GDP,GTP (module M00050, complete in this genome)]
1) IMP <=> Xanthosine 5'-phosphate. IMP + NAD+ + H2O <=> Xanthosine 5'-phosphate + NADH + H+ (R01130, EC 1.1.1.205). Catalysed by IMP dehydrogenase: guaB (R1T39_03675).
2) Xanthosine 5'-phosphate <=> GMP. ATP + Xanthosine 5'-phosphate + Ammonia <=> AMP + Diphosphate + GMP (R01230, EC 6.3.5.2). Catalysed by GMP synthase (glutamine-hydrolysing): guaA (R1T39_03980). Alternatively: ATP + Xanthosine 5'-phosphate + L-Glutamine + H2O <=> AMP + Diphosphate + GMP + L-Glutamate (R01231, EC 6.3.5.2). Catalysed by GMP synthase (glutamine-hydrolysing): guaA.
3) GMP <=> GDP. ATP + GMP <=> ADP + GDP (R00332, EC 2.7.4.8). Catalysed by guanylate kinase: gmk (R1T39_03130).
4) GDP <=> GTP. ATP + GDP <=> ADP + GTP (R00330, EC 2.7.4.6). Catalysed by nucleoside-diphosphate kinase: ndk (R1T39_02760).

[Citrate cycle, second carbon oxidation, 2-oxoglutarate => oxaloacetate (module M00011, complete in this genome)]
1) 2-Oxoglutarate + Enzyme N6-(lipoyl)lysine => [Dihydrolipoyllysine-residue succinyltransferase] S-succinyldihydrolipoyllysine. Reaction R00621 then R03316 or R01700.
2) [Dihydrolipoyllysine-residue succinyltransferase] S-succinyldihydrolipoyllysine => Succinyl-CoA + Enzyme N6-(dihydrolipoyl)lysine. Succinyl-CoA + Enzyme N6-(dihydrolipoyl)lysine <=> CoA + [Dihydrolipoyllysine-residue succinyltransferase] S-succinyldihydrolipoyllysine (R02570, EC 2.3.1.61). Catalysed by 2-oxoglutarate dehydrogenase E2 component (dihydrolipoamide succinyltransferase): odhB (R1T39_14755).
3) Enzyme N6-(dihydrolipoyl)lysine <=> Enzyme N6-(lipoyl)lysine. Enzyme N6-(dihydrolipoyl)lysine + NAD+ <=> Enzyme N6-(lipoyl)lysine + NADH + H+ (R07618, EC 1.8.1.4). Catalysed by dihydrolipoyl dehydrogenase: lpdA (R1T39_01895), lpdA (R1T39_14735).
4) Succinyl-CoA <=> Succinate. ATP + Succinate + CoA <=> ADP + Orthophosphate + Succinyl-CoA (R00405, EC 6.2.1.5). Catalysed by succinyl-CoA synthetase alpha subunit: sucD (R1T39_14765); succinyl-CoA synthetase beta subunit: sucC (R1T39_14785).
5) Succinate <=> Fumarate. Quinone + Succinate <=> Hydroquinone + Fumarate (R02164, EC 1.3.5.1). Catalysed by succinate dehydrogenase flavoprotein subunit: sdhA (R1T39_14835); succinate dehydrogenase iron-sulfur subunit: R1T39_14845; succinate dehydrogenase cytochrome b subunit: sdhC (R1T39_14825); succinate dehydrogenase membrane anchor subunit: sdhD (R1T39_14830).
6) Fumarate <=> (S)-Malate. (S)-Malate <=> Fumarate + H2O (R01082, EC 4.2.1.2). Catalysed by fumarate hydratase, class II: fumC (R1T39_02915).
7) (S)-Malate <=> Oxaloacetate. (S)-Malate + NAD+ <=> Oxaloacetate + NADH + H+ (R00342, EC 1.1.1.37). Catalysed by malate dehydrogenase: mdh (R1T39_14820).

[Molybdenum cofactor biosynthesis, GTP => molybdenum cofactor (module M00880, complete in this genome)]
1) GTP <=> (8S)-3',8-Cyclo-7,8-dihydroguanosine 5'-triphosphate. GTP + S-Adenosyl-L-methionine + Reduced acceptor <=> (8S)-3',8-Cyclo-7,8-dihydroguanosine 5'-triphosphate + 5'-Deoxyadenosine + L-Methionine + Acceptor (R09394, EC 4.1.99.22). Catalysed by GTP 3',8-cyclase: moaA (R1T39_05485).
2) (8S)-3',8-Cyclo-7,8-dihydroguanosine 5'-triphosphate <=> Precursor Z. (8S)-3',8-Cyclo-7,8-dihydroguanosine 5'-triphosphate + H2O <=> Precursor Z + Diphosphate (R11372, EC 4.6.1.17). Catalysed by cyclic pyranopterin monophosphate synthase: moaC (R1T39_02245).
3) Precursor Z <=> Molybdopterin. Precursor Z + 2 Thiocarboxy-[sulfur-carrier protein] <=> Molybdopterin + 2 Sulfur-carrier protein (R09395, EC 2.8.1.12). Catalysed by molybdopterin synthase catalytic subunit: R1T39_08200.
4) Molybdopterin <=> Adenylated molybdopterin. ATP + Molybdopterin <=> Diphosphate + Adenylated molybdopterin (R09726, EC 2.7.7.75). Catalysed by molybdopterin adenylyltransferase: moaB (R1T39_08130).
5) Adenylated molybdopterin <=> Molybdoenzyme molybdenum cofactor. Adenylated molybdopterin + Molybdate <=> Molybdoenzyme molybdenum cofactor + AMP + H2O (R09735, EC 2.10.1.1). Catalysed by molybdopterin molybdotransferase: R1T39_02240, R1T39_08065.

[Pyrimidine degradation, uracil => beta-alanine, thymine => 3-aminoisobutanoate (module M00046, complete in this genome)]
1) Uracil <=> 5,6-Dihydrouracil. 5,6-Dihydrouracil + NAD+ <=> Uracil + NADH + H+ (R00977, EC 1.3.1.1). Catalysed by dihydropyrimidine dehydrogenase (NAD+) subunit PreA: preA (R1T39_13005).
2) 5,6-Dihydrouracil <=> 3-Ureidopropionate. 5,6-Dihydrouracil + H2O <=> 3-Ureidopropionate (R02269, EC 3.5.2.2). Catalysed by dihydropyrimidinase: hydA (R1T39_13025).
3) 3-Ureidopropionate <=> beta-Alanine. Reaction R00905.
4) New starting compound: Thymine <=> (R)-5,6-Dihydrothymine. (R)-5,6-Dihydrothymine + NAD+ <=> Thymine + NADH + H+ (R11026, EC 1.3.1.1). Catalysed by dihydropyrimidine dehydrogenase (NAD+) subunit PreA: preA.
5) (R)-5,6-Dihydrothymine <=> (R)-3-Ureidoisobutyrate. (R)-5,6-Dihydrothymine + H2O <=> (R)-3-Ureidoisobutyrate (R03055, EC 3.5.2.2). Catalysed by dihydropyrimidinase: hydA.
6) (R)-3-Ureidoisobutyrate <=> (R)-3-Amino-2-methylpropanoate. Reaction R04666.

[C1-unit interconversion, prokaryotes (module M00140, complete in this genome)]
1) Tetrahydrofolate <=> 5,10-Methylenetetrahydrofolate. 5,10-Methylenetetrahydrofolate + Glycine + H2O <=> Tetrahydrofolate + L-Serine (R00945, EC 2.1.2.1). Catalysed by glycine hydroxymethyltransferase: glyA (R1T39_07670).
2) 5,10-Methylenetetrahydrofolate <=> 5,10-Methenyltetrahydrofolate. 5,10-Methylenetetrahydrofolate + NADP+ <=> 5,10-Methenyltetrahydrofolate + NADPH (R01220, EC 1.5.1.5). Catalysed by methylenetetrahydrofolate dehydrogenase (NADP+) / methenyltetrahydrofolate cyclohydrolase: folD (R1T39_07290).
3) 5,10-Methenyltetrahydrofolate <=> 10-Formyltetrahydrofolate. 5,10-Methenyltetrahydrofolate + H2O <=> 10-Formyltetrahydrofolate + H+ (R01655, EC 3.5.4.9). Catalysed by methylenetetrahydrofolate dehydrogenase (NADP+) / methenyltetrahydrofolate cyclohydrolase: folD.
4) 10-Formyltetrahydrofolate <=> Tetrahydrofolate. Tetrahydrofolate + Formate + ATP <=> ADP + Orthophosphate + 10-Formyltetrahydrofolate (R00943, EC 6.3.4.3). Catalysed by formate--tetrahydrofolate ligase: R1T39_07295.

[Histidine degradation, histidine => N-formiminoglutamate => glutamate (module M00045, complete in this genome)]
1) L-Histidine <=> Urocanate. L-Histidine <=> Urocanate + Ammonia (R01168, EC 4.3.1.3). Catalysed by histidine ammonia-lyase: hutH (R1T39_15370).
2) Urocanate <=> 4-Imidazolone-5-propanoate. 4-Imidazolone-5-propanoate <=> Urocanate + H2O (R02914, EC 4.2.1.49). Catalysed by urocanate hydratase: hutU (R1T39_15360).
3) 4-Imidazolone-5-propanoate <=> N-Formimino-L-glutamate. 4-Imidazolone-5-propanoate + H2O <=> N-Formimino-L-glutamate (R02288, EC 3.5.2.7). Catalysed by imidazolonepropionase: hutI (R1T39_15375).
4) N-Formimino-L-glutamate <=> N-Formyl-L-glutamate. Reaction R02286.
5) N-Formyl-L-glutamate <=> L-Glutamate. N-Formyl-L-glutamate + H2O <=> Formate + L-Glutamate (R00525, EC 3.5.1.68). Catalysed by N-formylglutamate deformylase: hutG (R1T39_15365).

[Citrate cycle, first carbon oxidation, oxaloacetate => 2-oxoglutarate (module M00010, complete in this genome)]
1) Oxaloacetate + Acetyl-CoA <=> Citrate. Citrate + CoA <=> Acetyl-CoA + H2O + Oxaloacetate (R00351, EC 2.3.3.1). Catalysed by citrate synthase: R1T39_02215.
2) Citrate <=> Isocitrate. Citrate <=> cis-Aconitate + H2O (R01325, EC 4.2.1.3). Catalysed by aconitate hydratase A / 2-methylisocitrate dehydratase: acnA (R1T39_00985). Then: Isocitrate <=> cis-Aconitate + H2O (R01900, EC 4.2.1.3). Catalysed by aconitate hydratase A / 2-methylisocitrate dehydratase: acnA. Alternatively: Citrate <=> Isocitrate (R01324, EC 4.2.1.3). Catalysed by aconitate hydratase A / 2-methylisocitrate dehydratase: acnA.
3) Isocitrate <=> 2-Oxoglutarate. Reaction R01899 then R00268 or R00267 or R00709.

[Entner-Doudoroff pathway, glucose-6P => glyceraldehyde-3P + pyruvate (module M00008, complete in this genome)]
1) beta-D-Glucose 6-phosphate <=> D-Glucono-1,5-lactone 6-phosphate. Reaction R02736 (zwf), as in step 1 of module M00004.
2) D-Glucono-1,5-lactone 6-phosphate <=> 6-Phospho-D-gluconate. Reaction R02035 (pgl), as in step 2 of module M00004.
3) 6-Phospho-D-gluconate <=> 2-Dehydro-3-deoxy-6-phospho-D-gluconate. 6-Phospho-D-gluconate <=> 2-Dehydro-3-deoxy-6-phospho-D-gluconate + H2O (R02036, EC 4.2.1.12). Catalysed by phosphogluconate dehydratase: edd (R1T39_13375).
4) 2-Dehydro-3-deoxy-6-phospho-D-gluconate <=> D-Glyceraldehyde 3-phosphate + Pyruvate (R05605, EC 4.1.2.14). Catalysed by 2-dehydro-3-deoxyphosphogluconate aldolase / (4S)-4-hydroxy-2-oxoglutarate aldolase: eda (R1T39_13380).

[Coenzyme A biosynthesis, pantothenate => CoA (module M00120, complete in this genome)]
1) Pantothenate <=> D-4'-Phosphopantothenate. Reaction R03018.
2) D-4'-Phosphopantothenate <=> (R)-4'-Phosphopantothenoyl-L-cysteine. CTP + D-4'-Phosphopantothenate + L-Cysteine <=> CMP + Diphosphate + (R)-4'-Phosphopantothenoyl-L-cysteine (R04231, EC 6.3.2.5). Catalysed by phosphopantothenoylcysteine decarboxylase / phosphopantothenate---cysteine ligase: coaBC (R1T39_12865).
3) (R)-4'-Phosphopantothenoyl-L-cysteine <=> Pantetheine 4'-phosphate. (R)-4'-Phosphopantothenoyl-L-cysteine <=> Pantetheine 4'-phosphate + CO2 (R03269, EC 4.1.1.36). Catalysed by phosphopantothenoylcysteine decarboxylase / phosphopantothenate---cysteine ligase: coaBC.
4) Pantetheine 4'-phosphate <=> Dephospho-CoA. ATP + Pantetheine 4'-phosphate <=> Diphosphate + Dephospho-CoA (R03035, EC 2.7.7.3). Catalysed by pantetheine-phosphate adenylyltransferase: coaD (R1T39_01950).
5) Dephospho-CoA <=> CoA. ATP + Dephospho-CoA <=> ADP + CoA (R00130, EC 2.7.1.24). Catalysed by dephospho-CoA kinase: coaE (R1T39_10785).

[Glycine cleavage system (module M00621, complete in this genome)]
1) Glycine + Lipoylprotein <=> [Protein]-S8-aminomethyldihydrolipoyllysine + CO2 (R03425, EC 1.4.4.2). Catalysed by glycine cleavage system P protein (glycine dehydrogenase): gcvP (R1T39_12975).
2) [Protein]-S8-aminomethyldihydrolipoyllysine + Tetrahydrofolate <=> Dihydrolipoylprotein + 5,10-Methylenetetrahydrofolate + Ammonia (R04125, EC 2.1.2.10). Catalysed by glycine cleavage system T protein (aminomethyltransferase): gcvT (R1T39_12965).
3) Dihydrolipoylprotein <=> Lipoylprotein. Dihydrolipoylprotein + NAD+ <=> Lipoylprotein + NADH + H+ (R03815, EC 1.8.1.4). Catalysed by dihydrolipoyl dehydrogenase: lpdA.
4) From the substrate of step 2: Glycine + Tetrahydrofolate <=> Ammonia + 5,10-Methylenetetrahydrofolate. Glycine + Tetrahydrofolate + NAD+ <=> 5,10-Methylenetetrahydrofolate + Ammonia + CO2 + NADH + H+ (R01221, EC 1.4.1.27). Catalysed by glycine cleavage system P protein (glycine dehydrogenase): gcvP; dihydrolipoyl dehydrogenase: lpdA; glycine cleavage system T protein (aminomethyltransferase): gcvT; glycine cleavage system H protein: gcvH (R1T39_12970).

[dTDP-L-Rha biosynthesis, Glc-1P => dTDP-L-Rha (module M00793, complete in this genome)]
1) D-Glucose 1-phosphate <=> dTDP-glucose. dTTP + D-Glucose 1-phosphate <=> Diphosphate + dTDP-glucose (R02328, EC 2.7.7.24). Catalysed by glucose-1-phosphate thymidylyltransferase: rfbA (R1T39_18850).
2) dTDP-glucose <=> dTDP-4-oxo-6-deoxy-D-glucose. dTDP-glucose <=> dTDP-4-oxo-6-deoxy-D-glucose + H2O (R06513, EC 4.2.1.46). Catalysed by dTDP-glucose 4,6-dehydratase: rfbB (R1T39_18860).
3) dTDP-4-oxo-6-deoxy-D-glucose <=> dTDP-4-dehydro-beta-L-rhamnose (R06514, EC 5.1.3.13). Catalysed by dTDP-4-dehydrorhamnose 3,5-epimerase: rfbC (R1T39_18865).
4) dTDP-4-dehydro-beta-L-rhamnose <=> dTDP-L-rhamnose. dTDP-L-rhamnose + NADP+ <=> dTDP-4-dehydro-beta-L-rhamnose + NADPH + H+ (R02777, EC 1.1.1.133). Catalysed by dTDP-4-dehydrorhamnose reductase: rfbD (R1T39_18855).

[Lipoic acid biosynthesis, plants and bacteria, octanoyl-ACP => dihydrolipoyl-E2/H (module M00881, complete in this genome)]
1) Octanoyl-[acp] <=> [Lipoyl-carrier protein E2]-N6-octanoyl-L-lysine. Octanoyl-[acp] + Lipoyl-carrier protein E2 <=> [Lipoyl-carrier protein E2]-N6-octanoyl-L-lysine + Acyl-carrier protein (R12427, EC 2.3.1.181). Catalysed by lipoyl(octanoyl) transferase: lipB (R1T39_00650).
2) [Lipoyl-carrier protein E2]-N6-octanoyl-L-lysine <=> Enzyme N6-(dihydrolipoyl)lysine. [Lipoyl-carrier protein E2]-N6-octanoyl-L-lysine + [Fe-S] cluster scaffold protein carrying a [4Fe-4S]2+ cluster + 2 S-Adenosyl-L-methionine + 2 Reduced [2Fe-2S] ferredoxin + 8 H+ <=> Enzyme N6-(dihydrolipoyl)lysine + [Fe-S] cluster scaffold protein + 2 Hydrogen sulfide + 4 Fe2+ + 2 L-Methionine + 2 5'-Deoxyadenosine + 2 Oxidized [2Fe-2S] ferredoxin (R12423, EC 2.8.1.8). Catalysed by lipoyl synthase: lipA (R1T39_03945).
3) From the substrate of step 1: Octanoyl-[acp] <=> [Glycine cleavage system H]-N6-octanoyl-L-lysine. Octanoyl-[acp] + Glycine cleavage system H <=> [Glycine cleavage system H]-N6-octanoyl-L-lysine + Acyl-carrier protein (R12428, EC 2.3.1.181). Catalysed by lipoyl(octanoyl) transferase: lipB.
4) [Glycine cleavage system H]-N6-octanoyl-L-lysine <=> Dihydrolipoylprotein. [Glycine cleavage system H]-N6-octanoyl-L-lysine + [Fe-S] cluster scaffold protein carrying a [4Fe-4S]2+ cluster + 2 S-Adenosyl-L-methionine + 2 Reduced [2Fe-2S] ferredoxin + 8 H+ <=> Dihydrolipoylprotein + [Fe-S] cluster scaffold protein + 2 Hydrogen sulfide + 4 Fe2+ + 2 L-Methionine + 2 5'-Deoxyadenosine + 2 Oxidized [2Fe-2S] ferredoxin (R12424, EC 2.8.1.8). Catalysed by lipoyl synthase: lipA.

[Ectoine degradation, ectoine => aspartate (module M00919, complete in this genome)]
1) Ectoine <=> N(alpha)-Acetyl-L-2,4-diaminobutyrate. Ectoine + H2O <=> N(alpha)-Acetyl-L-2,4-diaminobutyrate (R09800, EC 3.5.4.44). Catalysed by ectoine hydrolase: doeA (R1T39_10225).
2) N(alpha)-Acetyl-L-2,4-diaminobutyrate <=> L-2,4-Diaminobutanoate. N(alpha)-Acetyl-L-2,4-diaminobutyrate + H2O <=> L-2,4-Diaminobutanoate + Acetate (R09801, EC 3.5.1.125). Catalysed by N2-acetyl-L-2,4-diaminobutanoate deacetylase: doeB (R1T39_10230).
3) L-2,4-Diaminobutanoate <=> L-Aspartate 4-semialdehyde. L-Glutamate + L-Aspartate 4-semialdehyde <=> 2-Oxoglutarate + L-2,4-Diaminobutanoate (R06977, EC 2.6.1.76). Catalysed by diaminobutyrate-2-oxoglutarate transaminase: ectB (R1T39_10320); L-2,4-diaminobutyrate transaminase: R1T39_10180.
4) L-Aspartate 4-semialdehyde <=> L-Aspartate. L-Aspartate 4-semialdehyde + NAD+ + H2O <=> L-Aspartate + NADH + H+ (R09805, EC 1.2.1.-). Catalysed by aspartate-semialdehyde dehydrogenase: R1T39_10185.

[Adenine ribonucleotide biosynthesis, IMP => ADP,ATP (module M00049, complete in this genome)]
1) IMP <=> N6-(1,2-Dicarboxyethyl)-AMP. Reaction R01135.
2) N6-(1,2-Dicarboxyethyl)-AMP <=> AMP. N6-(1,2-Dicarboxyethyl)-AMP <=> Fumarate + AMP (R01083, EC 4.3.2.2). Catalysed by adenylosuccinate lyase: purB.
3) AMP <=> ADP. ATP + AMP <=> 2 ADP (R00127, EC 2.7.4.3). Catalysed by adenylate kinase: R1T39_08620.
4) ADP <=> ATP. ATP + NDP <=> ADP + Nucleoside triphosphate (R00331, EC 2.7.4.6). Catalysed by nucleoside-diphosphate kinase: ndk.

[Betaine biosynthesis, choline => betaine (module M00555, complete in this genome)]
1) Choline <=> Betaine aldehyde. Choline + Acceptor <=> Betaine aldehyde + Reduced acceptor (R01025, EC 1.1.99.1). Catalysed by choline dehydrogenase: betA (R1T39_06705).
2) Betaine aldehyde <=> Betaine. Betaine aldehyde + NAD+ + H2O <=> Betaine + NADH + 2 H+ (R02565, EC 1.2.1.8). Catalysed by betaine-aldehyde dehydrogenase: betB (R1T39_06710). Alternatively: Betaine aldehyde + NADP+ + H2O <=> Betaine + NADPH + 2 H+ (R02566, EC 1.2.1.8). Catalysed by betaine-aldehyde dehydrogenase: betB.

[Leucine biosynthesis, 2-oxoisovalerate => 2-oxoisocaproate (module M00432, complete in this genome)]
1) 3-Methyl-2-oxobutanoic acid + Acetyl-CoA <=> alpha-Isopropylmalate. alpha-Isopropylmalate + CoA <=> Acetyl-CoA + 3-Methyl-2-oxobutanoic acid + H2O (R01213, EC 2.3.3.13). Catalysed by 2-isopropylmalate synthase: cimA (R1T39_02420).
2) alpha-Isopropylmalate => (2R,3S)-3-Isopropylmalate. alpha-Isopropylmalate <=> 2-Isopropylmaleate + H2O (R03968, EC 4.2.1.33). Catalysed by 3-isopropylmalate/(R)-2-methylmalate dehydratase large subunit: leuC (R1T39_11805); 3-isopropylmalate/(R)-2-methylmalate dehydratase small subunit: leuD (R1T39_11795). Then: (2R,3S)-3-Isopropylmalate <=> 2-Isopropylmaleate + H2O (R04001, EC 4.2.1.33). Catalysed by 3-isopropylmalate/(R)-2-methylmalate dehydratase large subunit: leuC; 3-isopropylmalate/(R)-2-methylmalate dehydratase small subunit: leuD.
3) (2R,3S)-3-Isopropylmalate <=> 4-Methyl-2-oxopentanoate. Reaction R04426 then R01652.

[Phosphatidylcholine (PC) biosynthesis, PE => PC (module M00091, complete in this genome)]
1) Phosphatidylethanolamine <=> Phosphatidyl-N-methylethanolamine. S-Adenosyl-L-methionine + Phosphatidylethanolamine <=> S-Adenosyl-L-homocysteine + Phosphatidyl-N-methylethanolamine (R02056, EC 2.1.1.17). Catalysed by phosphatidylethanolamine/phosphatidyl-N-methylethanolamine N-methyltransferase: R1T39_15470.
2) Phosphatidyl-N-methylethanolamine <=> Phosphatidyl-N-dimethylethanolamine. S-Adenosyl-L-methionine + Phosphatidyl-N-methylethanolamine <=> S-Adenosyl-L-homocysteine + Phosphatidyl-N-dimethylethanolamine (R03424, EC 2.1.1.71). Catalysed by phosphatidylethanolamine/phosphatidyl-N-methylethanolamine N-methyltransferase: R1T39_15470.
3) Phosphatidyl-N-dimethylethanolamine <=> Phosphatidylcholine. S-Adenosyl-L-methionine + Phosphatidyl-N-dimethylethanolamine <=> S-Adenosyl-L-homocysteine + Phosphatidylcholine (R01320, EC 2.1.1.71). Catalysed by phosphatidylethanolamine/phosphatidyl-N-methylethanolamine N-methyltransferase: R1T39_15470.

[Arginine biosynthesis, ornithine => arginine (module M00844, complete in this genome)]
1) Carbamoyl phosphate + L-Ornithine <=> L-Citrulline. Carbamoyl phosphate + L-Ornithine <=> Orthophosphate + L-Citrulline (R01398, EC 2.1.3.3). Catalysed by ornithine carbamoyltransferase: argF (R1T39_15645), argF (R1T39_18335).
2) L-Citrulline + L-Aspartate <=> N-(L-Arginino)succinate. ATP + L-Citrulline + L-Aspartate <=> AMP + Diphosphate + N-(L-Arginino)succinate (R01954, EC 6.3.4.5). Catalysed by argininosuccinate synthase: R1T39_10680.
3) N-(L-Arginino)succinate <=> L-Arginine + Fumarate. N-(L-Arginino)succinate <=> Fumarate + L-Arginine (R01086, EC 4.3.2.1). Catalysed by argininosuccinate lyase: argH (R1T39_14685).

[Polyamine biosynthesis, arginine => ornithine => putrescine (module M00134, complete in this genome)]
1) L-Arginine <=> L-Ornithine. L-Arginine + H2O <=> L-Ornithine + Urea (R00551, EC 3.5.3.1). Catalysed by arginase: rocF (R1T39_04620).
2) L-Ornithine <=> Putrescine. L-Ornithine <=> Putrescine + CO2 (R00670, EC 4.1.1.17). Catalysed by ornithine decarboxylase: R1T39_00190.

[Proline biosynthesis, glutamate => proline (module M00015, complete in this genome)]
1) L-Glutamate <=> L-Glutamyl 5-phosphate. ATP + L-Glutamate <=> ADP + L-Glutamyl 5-phosphate (R00239, EC 2.7.2.11). Catalysed by glutamate 5-kinase: proB (R1T39_03220).
2) L-Glutamyl 5-phosphate <=> L-Glutamate 5-semialdehyde. Reaction R03313.
3) L-Glutamate 5-semialdehyde <=> (S)-1-Pyrroline-5-carboxylate. L-Glutamate 5-semialdehyde <=> (S)-1-Pyrroline-5-carboxylate + H2O (R03314). Non-enzymatic.
4) (S)-1-Pyrroline-5-carboxylate <=> L-Proline. L-Proline + NADP+ <=> (S)-1-Pyrroline-5-carboxylate + NADPH + H+ (R01251, EC 1.5.1.2). Catalysed by pyrroline-5-carboxylate reductase: proC (R1T39_07730).

[UDP-Glc biosynthesis, Glc => UDP-Glc (module M00549, complete in this genome)]
1) alpha-D-Glucose <=> alpha-D-Glucose 6-phosphate. ATP + alpha-D-Glucose <=> ADP + alpha-D-Glucose 6-phosphate (R01786, EC 2.7.1.2). Catalysed by glucokinase: R1T39_15390.
2) alpha-D-Glucose 6-phosphate <=> D-Glucose 1-phosphate. Reaction R00959.
3) D-Glucose 1-phosphate <=> UDP-glucose. UTP + D-Glucose 1-phosphate <=> Diphosphate + UDP-glucose (R00289, EC 2.7.7.9). Catalysed by UTP--glucose-1-phosphate uridylyltransferase: galU (R1T39_10465).
